AGORA 1.03 Neisseria macacae ATCC 33926: Heme synthesis
Organism: Neisseria macacae ATCC 33926
8 reactions and 9 genes.

1. Ferrochelatase, Cytosol (FCLTc)
   Fe2+ + Protoporphyrin → 2 proton + Protoheme  (cytosol)
   Genes: g.28897.CDS.1416

2. glutamate-1-semialdehyde aminotransferase (G1SAT), EC 5.4.3.8
   L-Glutamate 1-semialdehyde ⇌ 5-Amino-4-oxopentanoate  (cytosol)
   Genes: g.28897.CDS.2064 or g.28897.CDS.2156

3. Porphobilinogen Synthase (PPBNGS), EC 4.2.1.24
   2 5-Amino-4-oxopentanoate → 2 Water + proton + Porphobilinogen  (cytosol)
   Genes: g.28897.CDS.1817

4. Hydroxymethylbilane Synthase (HMBS), EC 2.5.1.61, 4.3.1.8
   Water + 4 Porphobilinogen → Hydroxymethylbilane + 4 Ammonium  (cytosol)
   Genes: g.28897.CDS.1582

5. Uroporphyrinogen-Iii Synthase (UPP3S), EC 4.2.1.75
   Hydroxymethylbilane → Water + Uroporphyrinogen III  (cytosol)
   Genes: g.28897.CDS.1555 or g.28897.CDS.1487

6. Uroporphyrinogen Decarboxylase (Uroporphyrinogen Iii) (UPPDC1), EC 4.1.1.37
   4 proton + Uroporphyrinogen III → 4 carbon dioxide + Coproporphyrinogen III  (cytosol)
   Genes: g.28897.CDS.1904

7. Coproporphyrinogen Oxidase (O2 Required) (CPPPGO), EC 1.3.3.3
   Coproporphyrinogen III + 2 proton + O2 → 2 carbon dioxide + 2 Water + Protoporphyrinogen IX  (cytosol)
   Genes: g.28897.CDS.1151

8. uroporphyrinogen decarboxylase (uroporphyrinogen I) (UPPDC2b)
   UroporphyrinogenI + 4 proton → 4 carbon dioxide + Coproporphyrinogen I  (cytosol)
   Genes: g.28897.CDS.1904